Phosphonate and phosphinate metabolism in Haemophilus parainfluenzae (strain T3T1)
Subsystem of Path2Models BMID000000141154, a genome-scale metabolic model of Haemophilus parainfluenzae (strain T3T1). It holds 1 reaction and 1 gene.
The model assigns no subsystems; reactions are grouped by the KEGG pathway of their KEGG reaction, so a group may be only a fragment of its pathway. Arrows are two-way because the pipeline did not curate directions.

1. Phosphonoacetate phosphonohydrolase (MNXR6705_i), EC 3.11.1.2
   H2O + hydrogen phosphonatoacetate(2-) <=> H(+) + acetate + phosphate  (intracellular)
   Genes: PARA_12610